minimal_trustworthy_baseline_v2_T0 (nk17111025-hub/ATCC23270-GEM): Citric Acid Cycle
Organism: an organism or community that the file does not name
5 reactions.
The model file names no subsystems; reactions are grouped by the subsystem or pathway that their identifiers have in BiGG, VMH, KEGG or MetaCyc, so a group may be only a fragment of its pathway.

reaction | equation | compartment | EC | gene rule | PMID
FUM: fumarase | L-Malate ⇌ H2O + Fumarate | cytoplasm | 4.2.1.2 | - | -
ICDHyr: isocitrate dehydrogenase (NADP) | NADP + Isocitrate ⇌ CO2 + 2-Oxoglutarate + NADPH | cytoplasm | 1.1.1.42 | - | -
MDH: malate dehydrogenase | NAD + L-Malate ⇌ H+ + NADH + Oxaloacetate | cytoplasm | 1.1.1.299, 1.1.1.37 | - | -
CS: citrate synthase | H2O + Acetyl-CoA + Oxaloacetate → H+ + CoA + Citrate | cytoplasm | 2.3.3.1, 2.3.3.16, 2.3.3.3 | - | -
SUCOAS: succinyl-CoA synthetase (ADP-forming) | ATP + CoA + Succinate ⇌ Orthophosphate + ADP + Succinyl-CoA | cytoplasm | 6.2.1.5 | - | -